Alternate Carbon and Nitrogen source, Dipeptide Metabolism in Pseudomonas putida KT2440
Subsystem of P.put_malonate (SBGlab/introduccion_a_FLYCOP), a genome-scale metabolic model of Pseudomonas putida KT2440. It holds 19 reactions and 5 genes.
The model file names no subsystems; reactions are grouped by the subsystem or pathway that their identifiers have in BiGG, VMH, KEGG or MetaCyc, so a group may be only a fragment of its pathway.

1. 1 Pyrroline 2 carboxylate cyclation (1P2CBXLCYCL)
   5-Amino-2-oxopentanoate <=> 1-Pyrroline-2-carboxylate + H+ + H2O  (cytosol)
   Genes: PP_s0001

2. Aminopeptidase  Ala His (AMPTASEAH)
   L alaninylhistidine + H2O => L-Alanine + L-Histidine  (cytosol)
   Genes: PP_0980 or PP_2017

3. Aminopeptidase  Ala Leu (AMPTASEAL)
   L alaninylleucine + H2O => L-Alanine + L-Leucine  (cytosol)
   Genes: PP_0980 or PP_2017

4. Aminopeptidase  Ala Thr (AMPTASEAT)
   L alaninylthreonine + H2O => L-Alanine + L-Threonine  (cytosol)
   Genes: PP_0980 or PP_2017

5. Aminopeptidase  Ala Trp (AMPTASEATRP)
   L alaninyltryptophan + H2O => L-Alanine + L-Tryptophan  (cytosol)
   Genes: PP_0980 or PP_2017

6. Hydrolysis of glycylycine for uptake (GLYGLYCNc)
   Glycylglycine + H2O => 2 Glycine  (cytosol)
   Genes: PP_0980 or PP_2017

7. Aminopeptidase  Gly Gln (AMPTASEGGLN)
   L glycinylglutamine + H2O => L-Glutamine + Glycine  (cytosol)
   Genes: PP_0980 or PP_2017

8. Aminopeptidase  Gly Glu (AMPTASEGGLU)
   L glycinylglutamate + H2O => L-Glutamate + Glycine  (cytosol)
   Genes: PP_0980 or PP_2017

9. Aminopeptidase  Gly Met (AMPTASEGM)
   L Glycinylmethionine + H2O => Glycine + L-Methionine  (cytosol)
   Genes: PP_0980 or PP_2017

10. Hydrolysis of glycylphenylalanine (GLYPHEHYc), EC 3.4.11.2, 3.4.13
   Glycylphenylalanine + H2O => Glycine + L-Phenylalanine  (cytosol)
   Genes: PP_2017 or PP_0980

11. Aminopeptidase  Gly Ser (AMPTASEGS)
   L glycinylserine + H2O => Glycine + L-Serine  (cytosol)
   Genes: PP_0980 or PP_2017

12. Aminopeptidase  His Gly (AMPTASEHG)
   H2O + L histidinylglycine => Glycine + L-Histidine  (cytosol)
   Genes: PP_0980 or PP_2017

13. Aminopeptidase  His His (AMPTASEHH)
   H2O + L histidinylhistidine => 2 L-Histidine  (cytosol)
   Genes: PP_0980 or PP_2017

14. Hydrolysis of Leucylleucine in the small intestine for cellular uptake (LEULEULAPc), EC 3.4.13
   Leucylleucine + H2O => 2 L-Leucine  (cytosol)
   Genes: PP_0980 or PP_2017

15. Beta Alaninamide amidohydrolase (BALAMDAH)
   Beta Alaninamide + H2O => Beta-Alanine + Ammonium  (cytosol)
   Genes: PP_3846 or PP_3844

16. Beta alanine L alanine dipeptidase (DALAALAD)
   Beta alanylL alanine + H2O => D-Alanine + L-Alanine  (cytosol)
   Genes: PP_3844

17. Beta alanine beta alanine dipeptidase (DALADALAD)
   Beta alanyl beta alanine + H2O => 2 D-Alanine  (cytosol)
   Genes: PP_3844

18. Beta alanine L glycine dipeptidase (DALAGLYD)
   Beta alanylL glycine + H2O => D-Alanine + Glycine  (cytosol)
   Genes: PP_3844

19. Beta alanine L leucine dipeptidase (DALALEUD)
   Beta alanylL leucine + H2O => D-Alanine + L-Leucine  (cytosol)
   Genes: PP_3844

Genes: PP_s0001, PP_0980, PP_2017, PP_3846, PP_3844